Tyrosine metabolism in Escherichia coli O157 H7 str EC1212
Subsystem of AGORA2 Escherichia coli O157 H7 str EC1212, a genome-scale metabolic model of Escherichia coli O157 H7 str EC1212, version 2.01. It holds 5 reactions and 6 genes.

1. Arogenate dehydrogenase (NAD+) (L_AROND), EC 1.3.1.43
   L-Arogenate + NAD+ ⇌ CO2 + NADH + L-tyrosine  (cytosol)
   Genes: 941435.3.3913_10_23.peg

2. 2-iminoacetate synthase (2IMZS)
   S-Adenosyl-L-methionine + NADPH + L-tyrosine ⇌ 5-Deoxyadenosine + H+ + Iminoglycine + L-methionine + NADP+ + p-Cresol  (cytosol)
   Genes: 941435.3.2344.peg

3. Tyrosine Transaminase (TYRTA), EC 2.6.1.1, 2.6.1.5, 2.6.1.57, 2.6.1.9
   2-Oxoglutarate + L-tyrosine ⇌ 3-(4-hydroxyphenyl)pyruvate + L-glutamate  (cytosol)
   Genes: 941435.3.1493_20.peg or 941435.3.2250_16.peg or 941435.3.506_16_21.peg or 941435.3.506_16_21.peg

4. prephenate dehydrogenase (PPND), EC 1.3.1.12
   NAD+ + Prephenate → 3-(4-hydroxyphenyl)pyruvate + CO2 + NADH  (cytosol)
   Genes: 941435.3.3913_10_23.peg

5. PrephenateNADP+ oxidoreductase(decarboxylating) (PPND2), EC 1.3.1.13
   NADP+ + Prephenate → 3-(4-hydroxyphenyl)pyruvate + CO2 + NADPH  (cytosol)
   Genes: ECOD_RS07285

Genes: 941435.3.2344.peg, 941435.3.3913_10_23.peg, ECOD_RS07285, 941435.3.1493_20.peg, 941435.3.2250_16.peg, 941435.3.506_16_21.peg